ecoli_k12_genome (kshitijtandon/fisabio-gapseq-workshop): (S)-lactate fermentation to propanoate, acetate and hydrogen
Organism: an organism or community that the file does not name
17 reactions and 22 genes.

1. ATP:acetate phosphotransferase (rxn00225_c0), EC 2.7.2.15, 2.7.2.1
   ATP + Acetate <-> ADP + Acetylphosphate  (cytosol)
   Genes: NP_416799.1 or NP_416956.1 or NP_417585.2
   KEGG R00315; MetaNetX MNXR95269

2. acetyl-CoA:phosphate acetyltransferase (rxn00173_c0), EC 2.3.1.8
   Phosphate + Acetyl-CoA <-> CoA + Acetylphosphate  (cytosol)
   Genes: NP_416800.1 or NP_416953.1
   KEGG R00230; MetaNetX MNXR103319

3. (S)-malate:NAD+ oxidoreductase (rxn00248_c0), EC 1.1.1.37
   NAD + L-Malate <-> H+ + NADH + Oxaloacetate  (cytosol)
   Genes: NP_417703.1
   KEGG R00342; MetaNetX MNXR101439

4. (S)-Lactate:NAD+ oxidoreductase (rxn00499_c0), EC 1.1.1.27
   NAD + L-Lactate <-> H+ + Pyruvate + NADH  (cytosol)
   Genes: NP_414840.1 or NP_414841.1
   KEGG R00703; MetaNetX MNXR101040

5. Acetyl-CoA:formate C-acetyltransferase (rxn00157_c0), EC 2.3.1.54
   Pyruvate + CoA -> Acetyl-CoA + Formate  (cytosol)
   Genes: NP_415423.1 or YP_026205.1
   KEGG R00212; MetaNetX MNXR102514

6. Pyruvate:carbon-dioxide ligase (ADP-forming) (rxn00250_c0), EC 6.4.1.1
   Pyruvate + ATP + H2CO3 -> Phosphate + H+ + ADP + Oxaloacetate  (cytosol)
   KEGG R00344; MetaNetX MNXR102391

7. (R)-Methylmalonyl-CoA CoA-carbonylmutase (rxn00602_c0), EC 5.4.99.2
   L-methylmalonyl-CoA <-> Succinyl-CoA  (cytosol)
   Genes: NP_417392.1
   KEGG R00833; MetaNetX MNXR101661

8. (S)-malate hydro-lyase (fumarate-forming) (rxn00799_c0), EC 4.2.1.2
   L-Malate <-> H2O + Fumarate  (cytosol)
   Genes: NP_416128.1 or NP_416129.1 or NP_418546.1 or NP_418562.4
   KEGG R01082; MetaNetX MNXR99705

9. fumarate reductase (rxn08527_c0), EC 1.3.5.1
   Fumarate + Menaquinol 8 -> Succinate + Menaquinone 8  (cytosol)
   Genes: (NP_415251.1 or NP_415252.1 or NP_418578.1) and NP_418575.1 and NP_418576.1

10. fumarate reductase complex (i.e. FRD, involved in anaerobic respiration, repressed in aerobic respiration) (rxn09272_c0), EC 1.3.5.1
   Succinate + Ubiquinone-8 -> Fumarate + Ubiquinol-8  (cytosol)
   Genes: (NP_415251.1 or NP_415252.1 or NP_417069.1 or NP_418578.1) and NP_418575.1 and NP_418576.1

11. fumarate reductase (rxn08528_c0), EC 1.3.5.1
   Fumarate + 2-Demethylmenaquinol 8 -> Succinate + 2-Demethylmenaquinone 8  (cytosol)
   Genes: (NP_415251.1 or NP_415252.1 or NP_418578.1) and NP_418575.1 and NP_418576.1

12. Succinic dehydrogenase (rxn09417_c0), EC 1.3.5.1
   Succinate + Ubiquinone-6 -> Fumarate + Ubiquinol-6  (cytosol)
   Genes: (NP_415251.1 or NP_415252.1 or NP_417069.1 or NP_418578.1) and NP_418575.1 and NP_418576.1

13. succinate dehydrogenase (menaquinol 7:0 proton) (rxn13706_c0), EC 1.3.5.1
   Fumarate [cytosol] + mql7 [extracellular space] <-> Succinate [cytosol] + Menaquinone 7 [extracellular space]
   Genes: (NP_415251.1 or NP_415252.1 or NP_418578.1) and NP_418575.1 and NP_418576.1

14. succinate dehydrogenase (methylmenaquinol 7: 0proton) (rxn13707_c0), EC 1.3.5.1
   Fumarate [cytosol] + methymenaquinol 7 [extracellular space] -> Succinate [cytosol] + methylmenaquinone 7 [extracellular space]
   Genes: (NP_415251.1 or NP_415252.1 or NP_418578.1) and NP_418575.1 and NP_418576.1

15. 3-Mercaptolactate:NAD+ oxidoreductase (rxn02228_c0), EC 1.1.1.27
   NAD + 3-Mercaptolactate <-> H+ + NADH + Mercaptopyruvate  (cytosol)
   Genes: NP_414840.1 or NP_414841.1
   KEGG R03104; MetaNetX MNXR107949

16. propanoyl-CoA:formate C-propanoyltransferase (rxn04794_c0), EC 2.3.1.54
   CoA + 2-Oxobutyrate -> Formate + Propionyl-CoA  (cytosol)
   Genes: NP_415423.1 or YP_026205.1
   KEGG R06987; MetaNetX MNXR102135

17. methylmalonyl-CoA carboxy-lyase (rxn15539_c0), EC 4.1.1.9
   H+ + L-methylmalonyl-CoA -> CO2 + Propionyl-CoA  (cytosol)
   Genes: NP_415613.1

Genes: NP_415423.1, YP_026205.1, NP_416800.1, NP_416953.1, NP_416799.1, NP_416956.1, NP_417585.2, NP_417703.1, NP_414840.1, NP_414841.1, NP_417392.1, NP_416128.1, NP_416129.1, NP_418546.1, NP_418562.4, NP_415251.1, NP_415252.1, NP_418578.1, NP_418575.1, NP_418576.1, NP_417069.1, NP_415613.1